Organism: Saccharomyces cerevisiae S288C
Source: YMDB

Proteins
Probable 1-acyl-sn-glycerol-3-phosphate acyltransferase (SLC1, YDL052C, P33333); Glycerol-3-phosphate O-acyltransferase 1 (GPT1, YBL011W, P32784); Glycerol-3-phosphate O-acyltransferase 2 (GPT2, YKR067W, P36148); Lysophospholipid acyltransferase (ALE1, YOR175C, Q08548); CDP-diacylglycerol--glycerol-3-phosphate 3-phosphatidyltransferase (PGS1, YCL004W, P25578); Phosphatidate cytidylyltransferase (CDS1, YBR029C, P38221); Cardiolipin synthase (CRD1, YDL142C, Q07560); Lipase 5 (TGL5, YOR081C, Q12043); Lipase 4 (TGL4, YKR089C, P36165); Phosphatidylglycerophosphatase GEP4, mitochondrial (GEP4, YHR100C, P38812); Taz1p (N1NWI7); Cld1p (N1P9W4); Mitochondrial distribution and morphology protein 35 (MDM35, YKL053C-A, O60200); Mitochondrial distribution and morphology protein 10 (MDM10, YAL010C, P18409); Maintenance of mitochondrial morphology protein 1 (MMM1, YLL006W, P41800); Mitochondrial distribution and morphology protein 34 (MDM34, YGL219C, P53083); Phosphatidate cytidylyltransferase, mitochondrial (TAM41, YGR046W, P53230); Protein UPS1, mitochondrial (UPS1, YLR193C, Q05776); Lysophosphatidic acid:oleoyl-CoA acyltransferase 1 (LOA1, YPR139C, Q06508); Mitochondrial distribution and morphology protein 12 (MDM12, YOL009C, Q92328)

Metabolites
Coenzyme A; Glycerol 3-phosphate; Pyrophosphate; LPA(16:0/0:0); Cytidine triphosphate; Palmityl-CoA; Dihydroxyacetone phosphate; Cytidine monophosphate; NADPH; NADP; hexadec-2-enoyl-CoA; palmitoyl-CoA; hydron; water; phosphate; PA(16:0/16:1(9Z)); CL(10:0/18:0/18:1(9Z)/18:1(9Z)); 1-MLCL(0:0/10:0/18:0/18:1(9Z)); 2-MLCL(10:0/18:0/18:1(9Z)/0:0); CDP-DG(10:0/18:0); CDP-DG(18:1(9Z)/18:1(9Z)); PA(10:0/18:0); PGP(16:0/16:0); PG(16:0/16:0); Glycerone phosphate

Reactions of these enzymes among the pathway's metabolites
1. PA(10:0/18:0) + Hydrogen Ion + Cytidine triphosphate => Pyrophosphate + CDP-DG(10:0/18:0); enzyme: Phosphatidate cytidylyltransferase (CDS1), Phosphatidate cytidylyltransferase, mitochondrial (TAM41)
2. CDP-DG(10:0/18:0) + Glycerol 3-phosphate => PGP(16:0/16:0) + Hydrogen Ion + Cytidine monophosphate; enzyme: CDP-diacylglycerol--glycerol-3-phosphate 3-phosphatidyltransferase (PGS1)
3. PGP(16:0/16:0) + water => phosphate + PG(16:0/16:0); enzyme: Phosphatidylglycerophosphatase GEP4, mitochondrial (GEP4)
4. PG(16:0/16:0) + CDP-DG(18:1(9Z)/18:1(9Z)) => Cytidine monophosphate + Hydrogen Ion + CL(10:0/18:0/18:1(9Z)/18:1(9Z)); enzyme: Cardiolipin synthase (CRD1)
5. CL(10:0/18:0/18:1(9Z)/18:1(9Z)) => 1-MLCL(0:0/10:0/18:0/18:1(9Z)); enzyme: Cld1p (N1P9W4)
6. 2-MLCL(10:0/18:0/18:1(9Z)/0:0) => CL(10:0/18:0/18:1(9Z)/18:1(9Z)); enzyme: Taz1p (N1NWI7)

Pathway: Cardiolipin Biosynthesis CL(10:0/18:0/18:1(9Z)/18:1(9Z)) (PW005645)